One subsystem of Path2Models BMID000000142395, a genome-scale metabolic model of Lactobacillus salivarius (strain CECT 5713): 9 reactions and 2 genes.
The model assigns no subsystems; reactions are grouped by the KEGG pathway of their KEGG reaction, so a group may be only a fragment of its pathway. Arrows are two-way because the pipeline did not curate directions.

1. dihydrofolate:NAD+ oxidoreductase, EC 1.5.1.3
   H(+) + NADH(2-) + folate <-> dihydrofolate(2-) + NAD(+)  (intracellular)
   Genes: HN6_00623

2. 5,6,7,8-tetrahydrofolate:NAD+ oxidoreductase, EC 1.5.1.3
   H(+) + NADH(2-) + dihydrofolate(2-) <-> (6S)-5,6,7,8-tetrahydrofolate + NAD(+)  (intracellular)
   Genes: HN6_00623

3. 5,6,7,8-tetrahydrofolate:NAD+ oxidoreductase, EC 1.5.1.3
   2 H(+) + 2 NADH(2-) + folate <-> (6S)-5,6,7,8-tetrahydrofolate + 2 NAD(+)  (intracellular)
   Genes: HN6_00623

4. 5,6,7,8-tetrahydrofolate:NADP+ oxidoreductase, EC 1.5.1.3
   H(+) + dihydrofolate(2-) + NADPH <-> NADP(+) + (6S)-5,6,7,8-tetrahydrofolate  (intracellular)
   Genes: HN6_00623

5. dihydrofolate:NADP+ oxidoreductase, EC 1.5.1.3
   H(+) + NADPH + folate <-> dihydrofolate(2-) + NADP(+)  (intracellular)
   Genes: HN6_00623

6. 7,8-dihydropteroate:L-glutamate ligase (ADP-forming), EC 6.3.2.12, 6.3.2.17
   H(+) + dihydrofolate(2-) + ADP + phosphate <-> ATP + L-glutamate + 7,8-dihydropteroate  (intracellular)
   Genes: HN6_00883

7. Tetrahydrofolyl-[Glu](n):L-glutamate gamma-ligase (ADP-forming), EC 6.3.2.17
   Tetrahydrofolyl-[Glu](n) + ATP + L-glutamate <-> Tetrahydrofolyl-[Glu](n) + ADP + phosphate  (intracellular)
   Genes: HN6_00883

8. Tetrahydrofolate:L-glutamate gamma-ligase (ADP-forming), EC 6.3.2.17
   ATP + (6S)-5,6,7,8-tetrahydrofolate + L-glutamate <-> a tetrahydrofolate-glutamate + ADP + phosphate  (intracellular)
   Genes: HN6_00883

9. 5,6,7,8-tetrahydrofolate:NADP+ oxidoreductase, EC 1.5.1.3
   2 H(+) + 2 NADPH + folate <-> 2 NADP(+) + (6S)-5,6,7,8-tetrahydrofolate  (intracellular)
   Genes: HN6_00623

Subsystem: Folate biosynthesis